One subsystem of AGORA2 Escherichia coli DEC10B, a genome-scale metabolic model of Escherichia coli DEC10B, version 2.01: 40 reactions and 35 genes.

1. R07384
   CMP + 2 H+ + Plasmenylethanolamine ⇌ 1-Alkenyl-2-acylglycerol + CDP-ethanolamine(1-)  (cytosol)
   Genes: WP_000964126.1 or BE88_RS01845

2. Ethanolamine ammonia-lyase, EC 4.3.1.7
   Ethanolamine → Acetaldehyde + Ammonium  (cytosol)
   Genes: (BE88_RS18680 or WP_000769961.1) or (BE88_RS18675 or WP_000372364.1) or (BE88_RS10155 or WP_000423729.1)

3. Ethanolamine phosphorylase, EC 4.99.1.-
   Ethanolamine + phosphate → (2-Aminoethyl)phosphonate + Hydrogen peroxide  (cytosol)
   Genes: BE88_RS23830

4. glucosamine-1-phosphate N-acetyltransferase, EC 2.3.1.157
   Acetyl-CoA + D-Glucosamine 1-phosphate → N-Acetyl-D-glucosamine 1-phosphate + CoA + H+  (cytosol)
   Genes: 868181.3.5160_5_4.peg

5. glutamine synthetase (uaaAgld), EC 6.3.1.2
   ATP + Ammonium + Undecaprenyl-diphospho-N-acetylmuramoyl-(N-acetylglucosamine)-L-alanyl-D-glutamyl-L-lysyl-D-alanyl-D-alanine → ADP + H+ + phosphate + Undecaprenyl-diphospho-N-acetylmuramoyl-(N-acetylglucosamine)-L-alanyl-D-glutaminyl-L-lysyl-D-alanyl-D-alanine  (cytosol)
   Genes: BE88_RS24865

6. 3-hydroxybutyryl-CoA dehydrogenase, EC 1.1.1.157
   3-hydroxyadipyl-CoA + NAD+ → 2 H+ + NADH + 3-Oxoadipyl-CoA  (cytosol)

7. Hexadecanoyl(palmitoyl)-glycerol-3-phosphate O-acyltransferase
   Glycerol 3-phosphate + fa6coa,Iso-C16:0 CoA Isohexadecanoyl-CoA ⇌ 1-hexadecanoyl-sn-glycerol 3-phosphate + CoA  (cytosol)
   Genes: (WP_001272796.1 or BE88_RS27520) or (BE88_RS09005 and BE88_RS22485)

8. phosphoglucosamine mutase, EC 5.4.2.10
   D-Glucosamine 1-phosphate ⇌ D-Glucosamine 6-phosphate  (cytosol)
   Genes: 868181.3.4659_3.peg

9. Stearoyl-glycerol-3-phosphate O-acyltransferase
   Glycerol 3-phosphate + Stearoyl-CoA (n-C18:0CoA) → 1-octadecanoyl-sn-glycerol 3-phosphate + CoA  (cytosol)
   Genes: (BE88_RS27520 or WP_001272796.1) or (BE88_RS09005 and BE88_RS22485)

10. Tetradecanoyl-CoA(myristoyl)-glycerol-3-phosphate O-acyltransferase
   Glycerol 3-phosphate + Tetradecanoyl-CoA (n-C14:0CoA) ⇌ 1-tetradecanoyl-sn-glycerol 3-phosphate + CoA  (cytosol)
   Genes: (BE88_RS27520 or WP_001272796.1) or (BE88_RS22485 and BE88_RS09005)

11. dTDP-4-amino-4,6-dideoxy-D-glucose transaminase, EC 2.6.1.59
   dTDP-4-dehydro-6-deoxy-alpha-D-glucose(2-) + L-glutamate → 2-Oxoglutarate + dTDP-4-amino-4,6-dideoxy-D-galactose  (cytosol)
   Genes: BE88_RS25395

12. dTDP-4-amino-4,6-dideoxy-D-glucose acetyltransferase, EC 2.3.1.210
   Acetyl-CoA + dTDP-4-amino-4,6-dideoxy-D-galactose → CoA + dTDP-4-acetamido-4,6-dideoxy-D-galactose + H+  (cytosol)
   Genes: BE88_RS25400

13. DTDP-4-Dehydrorhamnose 3, 5-Epimerase, EC 5.1.3.13
   dTDP-4-dehydro-6-deoxy-alpha-D-glucose(2-) → dTDP-4-dehydro-6-deoxy-L-mannose(2-)  (cytosol)

14. myristoyl-lipoteichoic acid synthesis (n=24), linked, N-acetylglucosamine substituted, EC 2.7.8.-
   Myristoyllipoteichoic acid (n=24), linked, unsubstituted + 24 UDP-N-acetyl-alpha-D-glucosamine(2-) ⇌ 24 H+ + Myristoyllipoteichoic acid (n=24), linked, N-acetyl-D-glucosamine + 24 UDP  (cytosol)
   Genes: BE88_RS25430

15. palmitoyl-lipoteichoic acid synthesis (n=24), linked, N-acetylglucosamine substituted, EC 2.7.8.-
   Palmitoyllipoteichoic acid (n=24), linked, unsubstituted + 24 UDP-N-acetyl-alpha-D-glucosamine(2-) ⇌ 24 H+ + Palmitoyllipoteichoic acid (n=24), linked, N-acetyl-D-glucosamine + 24 UDP  (cytosol)
   Genes: BE88_RS25430

16. stearoyl-lipoteichoic acid synthesis (n=24), linked, N-acetylglucosamine substituted, EC 2.7.8.-
   Stearoyllipoteichoic acid (n=24), linked, unsubstituted + 24 UDP-N-acetyl-alpha-D-glucosamine(2-) ⇌ 24 H+ + Stearoyllipoteichoic acid (n=24), linked, N-acetyl-D-glucosamine + 24 UDP  (cytosol)
   Genes: BE88_RS25430

17. anteisopentadecanoyl-lipoteichoic acid synthesis (n=24), linked, N-acetylglucosamine substituted, EC 2.7.8.-
   Anteisopentadecanoyllipoteichoic acid (n=24), linked, unsubstituted + 24 UDP-N-acetyl-alpha-D-glucosamine(2-) ⇌ Anteisopentadecanoyllipoteichoic acid (n=24), linked, N-acetyl-D-glucosamine + 24 H+ + 24 UDP  (cytosol)
   Genes: BE88_RS25430

18. anteisoheptadecanoyl-lipoteichoic acid synthesis (n=24), linked, N-acetylglucosamine substituted, EC 2.7.8.-
   Anteisoheptadecanoyllipoteichoic acid (n=24), linked, unsubstituted + 24 UDP-N-acetyl-alpha-D-glucosamine(2-) ⇌ Anteisoheptadecanoyllipoteichoic acid (n=24), linked, N-acetyl-D-glucosamine + 24 H+ + 24 UDP  (cytosol)
   Genes: BE88_RS25430

19. isotetradecanoyl-lipoteichoic acid synthesis (n=24), linked, N-acetylglucosamine substituted, EC 2.7.8.-
   Isotetradecanoyllipoteichoic acid (n=24), linked, unsubstituted + 24 UDP-N-acetyl-alpha-D-glucosamine(2-) ⇌ 24 H+ + Isotetradecanoyllipoteichoic acid (n=24), linked, N-acetyl-D-glucosamine + 24 UDP  (cytosol)
   Genes: BE88_RS25430

20. isopentadecanoyl-lipoteichoic acid synthesis (n=24), linked, N-acetylglucosamine substituted, EC 2.7.8.-
   Isopentadecanoyllipoteichoic acid (n=24), linked, unsubstituted + 24 UDP-N-acetyl-alpha-D-glucosamine(2-) ⇌ 24 H+ + Isopentadecanoyllipoteichoic acid (n=24), linked, N-acetyl-D-glucosamine + 24 UDP  (cytosol)
   Genes: BE88_RS25430

21. isohexadecanoyl-lipoteichoic acid synthesis (n=24), linked, N-acetylglucosamine substituted, EC 2.7.8.-
   Isohexadecanoyllipoteichoic acid (n=24), linked, unsubstituted + 24 UDP-N-acetyl-alpha-D-glucosamine(2-) ⇌ 24 H+ + Isohexadecanoyllipoteichoic acid (n=24), linked, N-acetyl-D-glucosamine + 24 UDP  (cytosol)
   Genes: BE88_RS25430

22. isoheptadecanoyl-lipoteichoic acid synthesis (n=24), linked, N-acetylglucosamine substituted, EC 2.7.8.-
   Isoheptadecanoyllipoteichoic acid (n=24), linked, unsubstituted + 24 UDP-N-acetyl-alpha-D-glucosamine(2-) ⇌ 24 H+ + Isoheptadecanoyllipoteichoic acid (n=24), linked, N-acetyl-D-glucosamine + 24 UDP  (cytosol)
   Genes: BE88_RS25430

23. UDP-N-acetylenolpyruvoylglucosamine reductase, EC 1.1.1.158
   H+ + NADPH + UDP-N-acetyl-3-O-(1-carboxyvinyl)-D-glucosamine → NADP+ + UDP-N-acetylmuramate  (cytosol)
   Genes: BE88_RS00025 or WP_001016695.1

24. UDP-N-acetylmuramoyl-L-alanine synthetase, EC 6.3.2.8
   L-alanine + ATP + UDP-N-acetylmuramate → ADP + H+ + phosphate + UDP-N-acetylmuramoyl-L-alanine  (cytosol)
   Genes: BE88_RS01865 or WP_000919226.1

25. UDP-N-acetylmuramoyl-L-alanyl-D-glutamate synthetase, EC 6.3.2.9
   ATP + D-Glutamate + UDP-N-acetylmuramoyl-L-alanine → ADP + H+ + phosphate + UDP-N-acetylmuramoyl-L-alanyl-D-glutamate  (cytosol)
   Genes: BE88_RS01850

26. UDP-N-acetylmuramoyl-L-alanyl-D-glutamate:L-lysine ligase
   ATP + L-lysine + UDP-N-acetylmuramoyl-L-alanyl-D-glutamate ⇌ ADP + H+ + phosphate + UDP-N-acetylmuramoyl-L-alanyl-alpha-D-glutamyl-L-lysine  (cytosol)
   Genes: WP_000192748.1 or BE88_RS21580

27. UDP-N-acetylmuramoyl-L-alanyl-D-glutamyl-meso-2,6-diaminopimelate synthetase, EC 6.3.2.13
   meso-2,6-Diaminoheptanedioate + ATP + UDP-N-acetylmuramoyl-L-alanyl-D-glutamate → ADP + H+ + phosphate + UDP-N-acetylmuramoyl-L-alanyl-D-gamma-glutamyl-meso-2,6-diaminopimelate  (cytosol)
   Genes: BE88_RS01835

28. UDP-N-acetylmuramoyl-L-alanyl-D-glutamyl-meso-2,6-diaminopimeloyl-D-alanyl-D-alanine synthetase, EC 6.3.2.15
   D-Alanyl-D-alanine + ATP + UDP-N-acetylmuramoyl-L-alanyl-D-gamma-glutamyl-meso-2,6-diaminopimelate → ADP + H+ + phosphate + UDP-N-acetylmuramoyl-L-alanyl-D-glutamyl-meso-2,6-diaminopimeloyl-D-alanyl-D-alanine  (cytosol)

29. phospho-N-acetylmuramoyl-pentapeptide-transferase (meso-2,6-diaminopimelate), EC 2.7.8.13
   Undecaprenyl phosphate + UDP-N-acetylmuramoyl-L-alanyl-D-glutamyl-meso-2,6-diaminopimeloyl-D-alanyl-D-alanine → Undecaprenyl-diphospho-N-acetylmuramoyl-L-alanyl-D-glutamyl-meso-2,6-diaminopimeloyl-D-alanyl-D-alanine + UMP  (cytosol)
   Genes: BE88_RS01845 or WP_000964126.1

30. UDP-N-acetylglucosamine-N-acetylmuramyl-(pentapeptide)pyrophosphoryl-undecaprenol N-acetylglucosamine transferase, EC 2.4.1.227
   UDP-N-acetyl-alpha-D-glucosamine(2-) + Undecaprenyl-diphospho-N-acetylmuramoyl-L-alanyl-D-glutamyl-meso-2,6-diaminopimeloyl-D-alanyl-D-alanine → H+ + Undecaprenyl-diphospho-N-acetylmuramoyl-(N-acetylglucosamine)-L-ala-D-glu-meso-2,6-diaminopimeloyl-D-ala-D-ala + UDP  (cytosol)
   Genes: BE88_RS01860

31. glutamine synthetase (uaagmda), EC 6.3.1.2
   ATP + Ammonium + Undecaprenyl-diphospho-N-acetylmuramoyl-(N-acetylglucosamine)-L-ala-D-glu-meso-2,6-diaminopimeloyl-D-ala-D-ala → ADP + H+ + phosphate + Undecaprenyl-diphospho-N-acetylmuramoyl-(N-acetylglucosamine)-L-alanyl-D-glutaminyl-meso-2,6-diaminopimeloyl-D-alanyl-D-alanine  (cytosol)
   Genes: BE88_RS24865

32. Peptidoglycan subunit synthesis
   Peptidoglycan polymer (n-1 subunits) + H+ + Undecaprenyl-diphospho-N-acetylmuramoyl-(N-acetylglucosamine)-L-ala-D-glu-meso-2,6-diaminopimeloyl-D-ala-D-ala → Peptidoglycan polymer (n subunits) + CO2 + Undecaprenyl diphosphate  (cytosol)
   Genes: BE88_RS23965 or BE88_RS02165

33. undecaprenyl-diphosphatase, EC 3.6.1.27
   H2O + Undecaprenyl diphosphate → H+ + phosphate + Undecaprenyl phosphate  (cytosol)
   Genes: WP_000892317.1 or WP_001305111.1 or BE88_RS22475

34. UDP-N-acetylglucosamine:undecaprenylphosphate N-acetylglucosamine -1-phosphate transferase, EC 2.7.8.33
   UDP-N-acetyl-alpha-D-glucosamine(2-) + Undecaprenyl phosphate → UMP + Undecaprenyl diphospho N-acetyl-glucosamine  (cytosol)
   Genes: BE88_RS25430

35. phospho-N-acetylmuramoyl-pentapeptide-transferase (gamma-glutamate), EC 2.7.8.13
   UDP-N-acetylmuramoyl-L-alanyl-gamma-D-glutamyl-L-lysyl-D-alanyl-D-alanine + Undecaprenyl phosphate → Undecaprenyl-diphospho-N-acetylmuramoyl-L-alanyl-gamma-D-glutamyl-L-lysyl-D-alanyl-D-alanine + UMP  (cytosol)
   Genes: WP_000964126.1 or BE88_RS01845

36. UDP-N-acetylglucosamine-N-acetylmuramyl-(pentapeptide)pyrophosphoryl-undecaprenol N-acetylglucosamine transferase, EC 2.4.1.227
   Undecaprenyl-diphospho-N-acetylmuramoyl-L-alanyl-gamma-D-glutamyl-L-lysyl-D-alanyl-D-alanine + UDP-N-acetyl-alpha-D-glucosamine(2-) → H+ + Undecaprenyl-diphospho-N-acetylmuramoyl-(N-acetylglucosamine)-L-alanyl-gamma-D-glutamyl-L-lysyl-D-alanyl-D-alanine + UDP  (cytosol)
   Genes: BE88_RS01860

37. glutamine synthetase (uaaGgla), EC 6.3.1.2
   ATP + Ammonium + Undecaprenyl-diphospho-N-acetylmuramoyl-(N-acetylglucosamine)-L-alanyl-gamma-D-glutamyl-L-lysyl-D-alanyl-D-alanine → ADP + H+ + phosphate + Undecaprenyl-diphospho-N-acetylmuramoyl-(N-acetylglucosamine)-L-alanyl-D-isoglutaminyl-L-lysyl-D-alanyl-D-alanine  (cytosol)
   Genes: BE88_RS24865

38. UDP-N-acetylmuramate:NADP+ oxidoreductase
   H+ + NADH + UDP-N-acetyl-3-O-(1-carboxyvinyl)-D-glucosamine → NAD+ + UDP-N-acetylmuramate  (cytosol)
   Genes: WP_001016695.1

39. Undecaprenyl diphosphate synthase, EC 2.5.1.31
   Farnesyl diphosphate + 8 Isopentenyl diphosphate → 8 Diphosphate + Undecaprenyl diphosphate  (cytosol)
   Genes: BE88_RS02285

40. URFGTT, EC 2.1.1.-
   2-Octaprenyl-6-methoxy-1,4-benzoquinone + S-Adenosyl-L-methionine → 2-Octaprenyl-3-methyl-6-methoxy-1,4-benzoquinone + S-Adenosyl-L-homocysteine + H+  (cytosol)
   Genes: 868181.3.5062_13.peg

Genes: BE88_RS25430, WP_000192748.1, BE88_RS21580, WP_000964126.1, BE88_RS01845, BE88_RS18680, WP_000769961.1, BE88_RS18675, WP_000372364.1, BE88_RS10155, WP_000423729.1, BE88_RS23830, 868181.3.5160_5_4.peg, BE88_RS24865, WP_001272796.1, BE88_RS27520, BE88_RS09005, BE88_RS22485, BE88_RS23965, BE88_RS02165, 868181.3.4659_3.peg, BE88_RS25400, BE88_RS25395, BE88_RS01835, BE88_RS01860, BE88_RS01850, BE88_RS01865, WP_000919226.1, BE88_RS00025, WP_001016695.1, WP_000892317.1, WP_001305111.1, BE88_RS22475, BE88_RS02285, 868181.3.5062_13.peg

Subsystem: Cell wall biosynthesis